AGORA2 Enterococcus faecalis Com 2: Transport, extracellular (part 2 of 2)
Organism: Enterococcus faecalis Com 2
175 reactions and 194 genes.

81. Glycyl-L-proline transport via ABC system
   ATP [cytosol] + Glycylproline [extracellular space] + H2O [cytosol] -> ADP [cytosol] + Glycylproline [cytosol] + H+ [cytosol] + phosphate [cytosol]
   Genes: (UE5_RS08105 or UE5_RS17315) or (UE5_RS08095 or UE5_RS17305) or (UE5_RS17320 or UE5_RS08100) or (UE5_RS08080 or UE5_RS12360 or UE5_RS11040 or UE5_RS07635 or UE5_RS15535 or UE5_RS03965 or UE5_RS09240 or UE5_RS17000 or UE5_RS17190 or UE5_RS17300)
   MetaNetX MNXR27780

82. Glycyl-L-tyrosine transport via ABC system
   ATP [cytosol] + Glycyl-L-tyrosine [extracellular space] + H2O [cytosol] -> ADP [cytosol] + Glycyl-L-tyrosine [cytosol] + H+ [cytosol] + phosphate [cytosol]
   Genes: (UE5_RS08105 or UE5_RS17315) or (UE5_RS08095 or UE5_RS17305) or (UE5_RS08100 or UE5_RS17320) or (UE5_RS17300 or UE5_RS17000 or UE5_RS17190 or UE5_RS03965 or UE5_RS09240 or UE5_RS12360 or UE5_RS11040 or UE5_RS07635 or UE5_RS15535 or UE5_RS08080)
   MetaNetX MNXR29611

83. Glycine Reversible Transport via Proton Symport
   Glycine [extracellular space] + H+ [extracellular space] <-> Glycine [cytosol] + H+ [cytosol]
   Genes: 1158633.3.1152_7.peg
   MetaNetX MNXR100368

84. guanine transport in via proton symport
   Guanine [extracellular space] + H+ [extracellular space] -> Guanine [cytosol] + H+ [cytosol]

85. H2O Transport via Diffusion
   H2O [extracellular space] <-> H2O [cytosol]
   MetaNetX MNXR98641

86. Heme transport via ABC system, EC 3.6.3.41
   ATP [cytosol] + H2O [cytosol] + Protoheme [extracellular space] -> ADP [cytosol] + H+ [cytosol] + Protoheme [cytosol] + phosphate [cytosol]
   MetaNetX MNXR76153

87. Mercury (Hg+2) ABC transporter
   ATP [cytosol] + H2O [cytosol] + Hg2+ [cytosol] -> ADP [cytosol] + H+ [cytosol] + Hg2+ [extracellular space] + phosphate [cytosol]
   Genes: UE5_RS07930 or UE5_RS10845 or UE5_RS07400 or UE5_RS15065 or UE5_RS05325
   MetaNetX MNXR2956

88. L-histidine reversible transport via proton symport
   H+ [extracellular space] + L-histidine [extracellular space] <-> H+ [cytosol] + L-histidine [cytosol]
   MetaNetX MNXR2972

89. Hydroxymethylpyrimidine transport via ABC
   4-Amino-5-hydroxymethyl-2-methylpyrimidine [extracellular space] + ATP [cytosol] + H2O [cytosol] -> 4-Amino-5-hydroxymethyl-2-methylpyrimidine [cytosol] + ADP [cytosol] + H+ [cytosol] + phosphate [cytosol]
   Genes: 1158633.3.2405_28.peg or 1158633.3.2406_29.peg or 1158633.3.2407_26.peg

90. Hypoxanthine Transport
   Hypoxanthine [extracellular space] <-> Hypoxanthine [cytosol]
   Genes: UE5_RS08750 or UE5_RS16600
   MetaNetX MNXR100749

91. L-isoleucine reversible transport via proton symport
   H+ [extracellular space] + L-isoleucine [extracellular space] <-> H+ [cytosol] + L-isoleucine [cytosol]
   Genes: UE5_RS04910
   MetaNetX MNXR3095

92. Transport of L-Isoleucine  via Sodium Symport
   L-isoleucine [extracellular space] + Sodium [extracellular space] -> L-isoleucine [cytosol] + Sodium [cytosol]
   Genes: 1158633.3.289_27.peg
   MetaNetX MNXR100823

93. lactose transport via ABC system (import)
   ATP [cytosol] + H2O [cytosol] + Lactose [extracellular space] -> ADP [cytosol] + H+ [cytosol] + Lactose [cytosol] + phosphate [cytosol]
   MetaNetX MNXR3207

94. L-leucine reversible transport via proton symport
   H+ [extracellular space] + L-leucine [extracellular space] <-> H+ [cytosol] + L-leucine [cytosol]
   Genes: UE5_RS04910
   MetaNetX MNXR3223

95. Transport of L-Leucine via Sodium Symport
   L-leucine [extracellular space] + Sodium [extracellular space] -> L-leucine [cytosol] + Sodium [cytosol]
   Genes: 1158633.3.289_27.peg
   MetaNetX MNXR101056

96. L-lysine reversible transport via proton symport
   H+ [extracellular space] + L-lysine [extracellular space] <-> H+ [cytosol] + L-lysine [cytosol]
   Genes: 1158633.3.292_25.peg
   MetaNetX MNXR3355

97. L-Lactate Reversible Transport via Proton Symport
   H+ [extracellular space] + L-lactate [extracellular space] <-> H+ [cytosol] + L-lactate [cytosol]
   MetaNetX MNXR101277

98. maltohexaose transport via ABC system
   ATP [cytosol] + H2O [cytosol] + Maltohexaose [extracellular space] -> ADP [cytosol] + H+ [cytosol] + Maltohexaose [cytosol] + phosphate [cytosol]
   Genes: UE5_RS10580 or UE5_RS10575 or UE5_RS10585
   MetaNetX MNXR55687

99. Maltotriose transport via ABC system, EC 3.6.3
   ATP [cytosol] + H2O [cytosol] + maltotriose [extracellular space] -> ADP [cytosol] + H+ [cytosol] + maltotriose [cytosol] + phosphate [cytosol]
   Genes: unknown gene and UE5_RS10575 and UE5_RS10580 and UE5_RS10585
   MetaNetX MNXR55689

100. maltose transport via ABC system, EC 3.6.3.19
   ATP [cytosol] + H2O [cytosol] + Maltose [extracellular space] -> ADP [cytosol] + H+ [cytosol] + Maltose [cytosol] + phosphate [cytosol]
   Genes: (UE5_RS13815 and UE5_RS13805 and UE5_RS13810) or UE5_RS08235 or (UE5_RS10585 and UE5_RS10575 and UE5_RS10580)
   MetaNetX MNXR3403

101. maltose transport via PEP:Pyr PTS
   Maltose [extracellular space] + Phosphoenolpyruvate [cytosol] -> Maltose 6-phosphate [cytosol] + Pyruvate [cytosol]
   Genes: (UE5_RS08330 or UE5_RS03810) and UE5_RS07040 and unknown gene and (UE5_RS03810 or UE5_RS08330)
   MetaNetX MNXR3404

102. L-malate reversible transport via proton symport
   H+ [extracellular space] + L-malate [extracellular space] <-> H+ [cytosol] + L-malate [cytosol]
   MetaNetX MNXR3409

103. mannose transport via ABC transporter
   ATP [cytosol] + H2O [cytosol] + D-Mannose [extracellular space] -> ADP [cytosol] + H+ [cytosol] + D-Mannose [cytosol] + phosphate [cytosol]

104. D-mannose transport via PEP:Pyr PTS
   D-Mannose [extracellular space] + Phosphoenolpyruvate [cytosol] -> D-Mannose 6-phosphate [cytosol] + Pyruvate [cytosol]
   Genes: (UE5_RS13100 or UE5_RS03785 or UE5_RS17815) or (unknown gene and (UE5_RS03775 or UE5_RS13115) and (UE5_RS13105 or UE5_RS03780 or UE5_RS17810) and (UE5_RS03770 or UE5_RS13110 or UE5_RS18405 or UE5_RS03775 or UE5_RS05815) and UE5_RS07040)
   MetaNetX MNXR3429

105. L-methionyl-L-alanine transport via ABC system
   ATP [cytosol] + H2O [cytosol] + L-methionyl-L-alanine [extracellular space] -> ADP [cytosol] + H+ [cytosol] + L-methionyl-L-alanine [cytosol] + phosphate [cytosol]
   Genes: (UE5_RS17315 or UE5_RS08105) or (UE5_RS17305 or UE5_RS08095) or (UE5_RS08100 or UE5_RS17320) or (UE5_RS08080 or UE5_RS15535 or UE5_RS07635 or UE5_RS11040 or UE5_RS12360 or UE5_RS09240 or UE5_RS03965 or UE5_RS17000 or UE5_RS17190 or UE5_RS17300)
   MetaNetX MNXR79907

106. D-methionine transport via ABC system
   ATP [cytosol] + H2O [cytosol] + D-Methionine [extracellular space] -> ADP [cytosol] + H+ [cytosol] + D-Methionine [cytosol] + phosphate [cytosol]
   Genes: unknown gene and (UE5_RS14635 or UE5_RS13445) and (UE5_RS13440 or UE5_RS17740 or UE5_RS14630)
   MetaNetX MNXR3489

107. L-methionine S-oxide transport via ABC system
   ATP [cytosol] + H2O [cytosol] + L-Methionine Sulfoxide [extracellular space] -> ADP [cytosol] + H+ [cytosol] + L-Methionine Sulfoxide [cytosol] + phosphate [cytosol]
   Genes: (UE5_RS13440 or UE5_RS17740 or UE5_RS14630) and (UE5_RS13445 or UE5_RS14635) and unknown gene
   MetaNetX MNXR3496

108. L-methionine R-oxide transport via ABC system
   ATP [cytosol] + H2O [cytosol] + L-methionine-R-sulfoxide [extracellular space] -> ADP [cytosol] + H+ [cytosol] + L-methionine-R-sulfoxide [cytosol] + phosphate [cytosol]
   Genes: (UE5_RS13440 or UE5_RS17740 or UE5_RS14630) and (UE5_RS14635 or UE5_RS13445) and unknown gene
   MetaNetX MNXR27805

109. L-methionine transport via ABC system
   ATP [cytosol] + H2O [cytosol] + L-methionine [extracellular space] -> ADP [cytosol] + H+ [cytosol] + L-methionine [cytosol] + phosphate [cytosol]
   Genes: 1158633.3.1149_23.peg or 1158633.3.1946_25.peg or 1158633.3.1947_24.peg or 1158633.3.1948_23.peg or 1158633.3.1955_28.peg or 1158633.3.1956_27.peg or 1158633.3.1957_26.peg or 1158633.3.2187_23.peg or 1158633.3.2799_25.peg or 1158633.3.2800_24.peg or 1158633.3.2801_23.peg
   MetaNetX MNXR3503

110. Menaquinone Secretion/ Uptake (Menaquinone 8)
   Menaquinone 8 [cytosol] <-> Menaquinone 8 [extracellular space]

111. mannitol transport via PEP:Pyr PTS
   D-Mannitol [extracellular space] + Phosphoenolpyruvate [cytosol] -> D-Mannitol 1-phosphate [cytosol] + Pyruvate [cytosol]
   Genes: (UE5_RS05600 or UE5_RS05585) and UE5_RS07040 and (UE5_RS05595 or UE5_RS05575) and (UE5_RS05575 or UE5_RS05595) and unknown gene
   MetaNetX MNXR38088

112. manganese transport via ABC system, EC 3.6.3.35
   ATP [cytosol] + H2O [cytosol] + Mn2+ [extracellular space] -> ADP [cytosol] + H+ [cytosol] + Mn2+ [cytosol] + phosphate [cytosol]
   Genes: (UE5_RS13415 or UE5_RS06340) and (UE5_RS13420 or UE5_RS06345) and (UE5_RS06335 or UE5_RS13410) and unknown gene
   MetaNetX MNXR19986

113. manganese transport in via proton symport
   H+ [extracellular space] + Mn2+ [extracellular space] -> H+ [cytosol] + Mn2+ [cytosol]
   Genes: UE5_RS12875 or UE5_RS09225
   MetaNetX MNXR69476

114. Menaquinone 7 secretion
   Menaquinone 7 [cytosol] -> Menaquinone 7 [extracellular space]

115. Transport of Thf, Extracellular
   5-Methyltetrahydrofolate [cytosol] -> 5-Methyltetrahydrofolate [extracellular space]

116. Nicotinic acid transport in via ABC transporter
   ATP [cytosol] + H2O [cytosol] + Nicotinate [extracellular space] -> ADP [cytosol] + H+ [cytosol] + Nicotinate [cytosol] + phosphate [cytosol]
   Genes: 1158633.3.927.peg

117. Sodium Proton Antiporter (H:Na Is 1:1)
   H+ [extracellular space] + Sodium [cytosol] <-> H+ [cytosol] + Sodium [extracellular space]
   Genes: (UE5_RS11325 or UE5_RS05315) or ((UE5_RS05315 or UE5_RS11325) and unknown gene)
   MetaNetX MNXR101803

118. Transport of Ammonium ion, EC 3.2.1.18
   Ammonium [extracellular space] <-> Ammonium [cytosol]
   MetaNetX MNXR82602

119. NMN permease
   NMN [extracellular space] -> NMN [cytosol]
   Genes: 1158633.3.738_8.peg
   MetaNetX MNXR3830

120. O2 transport in via diffusion
   O2 [extracellular space] -> O2 [cytosol]

121. Lead (Pb+2) ABC transporter
   ATP [cytosol] + H2O [cytosol] + Lead [cytosol] -> ADP [cytosol] + H+ [cytosol] + Lead [extracellular space] + phosphate [cytosol]
   Genes: UE5_RS05325 or UE5_RS15065 or UE5_RS07400 or UE5_RS10845 or UE5_RS07930
   MetaNetX MNXR94339

122. phosphate transport via ABC system, EC 3.6.3.27
   ATP [cytosol] + H2O [cytosol] + phosphate [extracellular space] -> ADP [cytosol] + H+ [cytosol] + 2 phosphate [cytosol]
   Genes: (UE5_RS12185 or UE5_RS12180) and UE5_RS12190 and UE5_RS12195 and (UE5_RS12200 or UE5_RS11935)
   MetaNetX MNXR4293

123. Transport of Orthophosphate, EC 3.2.1.18
   H+ [extracellular space] + phosphate [extracellular space] <-> H+ [cytosol] + phosphate [cytosol]
   Genes: UE5_RS14375
   MetaNetX MNXR4295

124. Pantothenate transport via ECF transporter
   ATP [cytosol] + H2O [cytosol] + (R)-Pantothenate [extracellular space] -> ADP [cytosol] + H+ [cytosol] + phosphate [cytosol] + (R)-Pantothenate [cytosol]

125. Diphosphate export via proton symport
   H+ [cytosol] + Diphosphate [cytosol] -> H+ [extracellular space] + Diphosphate [extracellular space]
   Genes: UE5_RS14375
   MetaNetX MNXR29077

126. L-proline transport via ABC system
   ATP [cytosol] + H2O [cytosol] + L-proline [extracellular space] -> ADP [cytosol] + H+ [cytosol] + phosphate [cytosol] + L-proline [cytosol]
   Genes: UE5_RS06850 or UE5_RS06855
   MetaNetX MNXR4453

127. Putrescine-ABC transport, EC 3.6.3.31
   ATP [cytosol] + H2O [cytosol] + Putrescine [extracellular space] -> ADP [cytosol] + H+ [cytosol] + phosphate [cytosol] + Putrescine [cytosol]
   Genes: unknown gene and (UE5_RS15185 or UE5_RS09960) and (UE5_RS09950 or UE5_RS15190) and (UE5_RS15195 or UE5_RS09945) and unknown gene and (UE5_RS09955 or UE5_RS15200) and unknown gene
   MetaNetX MNXR29076

128. Pyridoxamine transport via ECF transporter
   ATP [cytosol] + H2O [cytosol] + Pyridoxamine [extracellular space] -> ADP [cytosol] + H+ [cytosol] + phosphate [cytosol] + Pyridoxamine [cytosol]

129. Pyridoxine transport via ECF transporter
   ATP [cytosol] + H2O [cytosol] + Pyridoxine [extracellular space] -> ADP [cytosol] + H+ [cytosol] + phosphate [cytosol] + Pyridoxine [cytosol]

130. Pyridoxal transport via ECF transporter
   ATP [cytosol] + H2O [cytosol] + Pyridoxal [extracellular space] -> ADP [cytosol] + H+ [cytosol] + phosphate [cytosol] + Pyridoxal [cytosol]

131. Ubiquinone-8 uptake via ABC transporter
   ATP [cytosol] + H2O [cytosol] + Ubiquinone-8 [extracellular space] -> ADP [cytosol] + H+ [cytosol] + phosphate [cytosol] + Ubiquinone-8 [cytosol]

132. beta-glucuronidase reaction product export R406
   R406 [cytosol] -> R406 [extracellular space]

133. R788 (Fostamatinib) transport in via proton symport
   H+ [extracellular space] + R788 (Fostamatinib) [extracellular space] -> H+ [cytosol] + R788 (Fostamatinib) [cytosol]

134. riboflavin transport in via proton symport
   H+ [extracellular space] + Riboflavin [extracellular space] -> H+ [cytosol] + Riboflavin [cytosol]
   Genes: UE5_RS11165

135. Postulated Transport Reaction
   Riboflavin [extracellular space] <-> Riboflavin [cytosol]
   Genes: 1158633.3.1403.peg
   MetaNetX MNXR104033

136. salicin transport via PEP:Pyr PTS
   Phosphoenolpyruvate [cytosol] + Salicin [extracellular space] -> Pyruvate [cytosol] + Salicin 6-phosphate [cytosol]
   Genes: unknown gene and (UE5_RS11475 or UE5_RS05190 or UE5_RS14945) and (UE5_RS11475 or UE5_RS05190 or UE5_RS14945) and (UE5_RS11475 or UE5_RS14945 or UE5_RS05190) and UE5_RS07040
   MetaNetX MNXR55898

137. D sorbitol transport via PEPPyr PTS
   Phosphoenolpyruvate [cytosol] + D-glucitol [extracellular space] -> Pyruvate [cytosol] + D-Sorbitol 6-phosphate [cytosol]
   Genes: UE5_RS07040 and UE5_RS03550 and UE5_RS03555 and unknown gene and UE5_RS03545
   MetaNetX MNXR4785

138. L-serine reversible transport via proton symport
   H+ [extracellular space] + L-serine [extracellular space] <-> H+ [cytosol] + L-serine [cytosol]
   MetaNetX MNXR104352

139. sulfate transport in via proton symport
   H+ [extracellular space] + sulfate [extracellular space] <-> H+ [cytosol] + sulfate [cytosol]
   Genes: UE5_RS08150 or UE5_RS16830
   MetaNetX MNXR4870

140. spermidine transport via ABC system, EC 3.6.3.31
   ATP [cytosol] + H2O [cytosol] + Spermidine [extracellular space] -> ADP [cytosol] + H+ [cytosol] + phosphate [cytosol] + Spermidine [cytosol]
   Genes: unknown gene and (UE5_RS15200 or UE5_RS09955) and unknown gene and (UE5_RS09945 or UE5_RS15195) and unknown gene and (UE5_RS15185 or UE5_RS09960) and (UE5_RS09950 or UE5_RS15190)
   MetaNetX MNXR29075

141. succinate transport via proton symport
   H+ [extracellular space] + Succinate [extracellular space] <-> H+ [cytosol] + Succinate [cytosol]
   MetaNetX MNXR4949

142. sucrose transport via PEP:Pyr PTS, EC 2.7.1.69
   Phosphoenolpyruvate [cytosol] + Sucrose [extracellular space] -> Pyruvate [cytosol] + Sucrose 6-phosphate [cytosol]
   Genes: (UE5_RS11445 or UE5_RS14340) and UE5_RS07040 and (UE5_RS14340 or UE5_RS11445) and unknown gene
   MetaNetX MNXR4963

143. Tetrahydrofolate secretion
   5,6,7,8-Tetrahydrofolate [cytosol] -> 5,6,7,8-Tetrahydrofolate [extracellular space]

144. thiamine transport via ABC system
   ATP [cytosol] + H2O [cytosol] + Thiamin [extracellular space] -> ADP [cytosol] + H+ [cytosol] + phosphate [cytosol] + Thiamin [cytosol]
   Genes: 1158633.3.2664.peg
   MetaNetX MNXR5051

145. Thiamine Transport in via Proton Antiport
   H+ [cytosol] + Thiamin [extracellular space] <-> H+ [extracellular space] + Thiamin [cytosol]
   Genes: UE5_RS18025
   MetaNetX MNXR104829

146. L-threonine reversible transport via proton symport
   H+ [extracellular space] + L-threonine [extracellular space] <-> H+ [cytosol] + L-threonine [cytosol]
   MetaNetX MNXR5067

147. Trimethylamine N-oxide transport via proton symport, reversible
   H+ [extracellular space] + Trimethylamine N-oxide [extracellular space] <-> H+ [cytosol] + Trimethylamine N-oxide [cytosol]

148. Trimethylamine transport via proton symport, reversible
   H+ [extracellular space] + trimethylamine [extracellular space] <-> H+ [cytosol] + trimethylamine [cytosol]

149. trehalose transport via PEP:Pyr PTS, EC 2.7.1.69
   Phosphoenolpyruvate [cytosol] + Trehalose [extracellular space] -> Pyruvate [cytosol] + alpha,alpha-Trehalose 6-phosphate [cytosol]
   Genes: unknown gene and UE5_RS13765 and UE5_RS13765 and UE5_RS07040
   MetaNetX MNXR5126

150. L-tryptophan reversible transport via proton symport
   H+ [extracellular space] + L-tryptophan [extracellular space] <-> H+ [cytosol] + L-tryptophan [cytosol]
   MetaNetX MNXR5145

151. Tyramine transport in via proton symport reversible
   H+ [extracellular space] + Tyramine [extracellular space] <-> H+ [cytosol] + Tyramine [cytosol]

152. L-tyrosine reversible transport via proton symport
   H+ [extracellular space] + L-tyrosine [extracellular space] <-> H+ [cytosol] + L-tyrosine [cytosol]
   Genes: 1158633.3.600.peg
   MetaNetX MNXR5180

153. uracil transport in via proton symport
   H+ [extracellular space] + uracil [extracellular space] -> H+ [cytosol] + uracil [cytosol]
   Genes: UE5_RS18025 or UE5_RS12010

154. L-valine reversible transport via proton symport
   H+ [extracellular space] + L-valine [extracellular space] <-> H+ [cytosol] + L-valine [cytosol]
   Genes: UE5_RS04910
   MetaNetX MNXR5323

155. L-Valine Transport in via Sodium Symport
   Sodium [extracellular space] + L-valine [extracellular space] -> Sodium [cytosol] + L-valine [cytosol]
   Genes: 1158633.3.289_27.peg
   MetaNetX MNXR105189

156. xanthine transport in via proton symport
   H+ [extracellular space] + Xanthine [extracellular space] -> H+ [cytosol] + Xanthine [cytosol]
   Genes: 1158633.3.2060.peg

157. zinc transport via ABC system, EC 3.6.3.5
   ATP [cytosol] + H2O [cytosol] + Zinc [extracellular space] -> ADP [cytosol] + H+ [cytosol] + phosphate [cytosol] + Zinc [cytosol]
   Genes: UE5_RS03935 and UE5_RS03930 and UE5_RS03940
   MetaNetX MNXR5385

158. Major Facilitator (Mfs) Tcdb:2.A.18.6.3
   L-glutamate [extracellular space] + Sodium [extracellular space] -> L-glutamate [cytosol] + Sodium [cytosol]
   Genes: UE5_RS05485

159. Major Facilitator(MFS) TCDB:2.A.1.14.6
   Chloride [extracellular space] <-> Chloride [cytosol]
   Genes: UE5_RS16855
   MetaNetX MNXR1218

160. 7-Aminoclonazepam transport, reversible, hypothetical reaction
   7-Aminoclonazepam [extracellular space] <-> 7-Aminoclonazepam [cytosol]

161. 7-Amino Nitrozepam transport, reversible, hypothetical reaction
   7-Amino Nitrozepam [extracellular space] <-> 7-Amino Nitrozepam [cytosol]

162. Chloramphenicol transport, reversible, hypothetical reaction
   Chloramphenicol [extracellular space] <-> Chloramphenicol [cytosol]

163. Clonazepam transport, reversible, hypothetical reaction
   Clonazepam [extracellular space] <-> Clonazepam [cytosol]

164. Nitrosochloramphenicol transport, reversible, hypothetical reaction
   Nitrosochloramphenicol [extracellular space] <-> Nitrosochloramphenicol [cytosol]

165. Nitrazepam transport, reversible, hypothetical reaction
   Nitrazepam, Benzalin, Neozepam [extracellular space] <-> Nitrazepam, Benzalin, Neozepam [cytosol]

166. Copper transport via ABC system, EC 3.6.3.4
   ATP [cytosol] + Cu2+ [extracellular space] + H2O [cytosol] -> ADP [cytosol] + Cu2+ [cytosol] + H+ [cytosol] + phosphate [cytosol]
   Genes: UE5_RS05325 or UE5_RS15065 or UE5_RS10845 or UE5_RS07400 or UE5_RS07930
   MetaNetX MNXR19990

167. Copper export via ATPase, EC 3.6.3, 3.6.3.4
   ATP [cytosol] + Cu2+ [cytosol] + H2O [cytosol] -> ADP [cytosol] + Cu2+ [extracellular space] + H+ [cytosol] + phosphate [cytosol]
   Genes: UE5_RS05325 or UE5_RS15065 or UE5_RS07930 or UE5_RS07400 or UE5_RS10845
   MetaNetX MNXR19990

168. H+/K+ Gastric/Non-Gastric P-ATPase And ABC ATPase, EC 3.6.3.10, 3.6.3.12
   ATP [cytosol] + H2O [cytosol] + potassium [extracellular space] -> ADP [cytosol] + H+ [extracellular space] + potassium [cytosol] + phosphate [cytosol]
   Genes: UE5_RS06290 or UE5_RS06285 or UE5_RS06295
   MetaNetX MNXR100657

169. potassium transport via uniport reversible (facilitated diffusion)
   potassium [extracellular space] <-> potassium [cytosol]
   MetaNetX MNXR3189

170. potassium proton antiporter irreversible
   H+ [extracellular space] + potassium [cytosol] -> H+ [cytosol] + potassium [extracellular space]
   Genes: UE5_RS05310 or UE5_RS16480

171. ammonium transport out via K+ antiport
   potassium [cytosol] + Ammonium [extracellular space] -> potassium [extracellular space] + Ammonium [cytosol]
   Genes: UE5_RS06195
   MetaNetX MNXR83450

172. magnesium transport via ABC system, EC 3.6.3.2
   ATP [cytosol] + H2O [cytosol] + magnesium [extracellular space] -> ADP [cytosol] + H+ [cytosol] + magnesium [cytosol] + phosphate [cytosol]
   MetaNetX MNXR3513

173. magnesium transport in/out via permease (no H+)
   magnesium [cytosol] <-> magnesium [extracellular space]
   Genes: UE5_RS08470
   MetaNetX MNXR3516

174. D-ribose transport out via ABC system
   ATP [cytosol] + H2O [cytosol] + D-ribose [cytosol] -> ADP [cytosol] + H+ [cytosol] + phosphate [cytosol] + D-ribose [extracellular space]
   Genes: UE5_RS16625 and unknown genes
   MetaNetX MNXR69860

175. D-ribose transport via ABC system, EC 3.6.3.17
   ATP [cytosol] + H2O [cytosol] + D-ribose [extracellular space] -> ADP [cytosol] + H+ [cytosol] + phosphate [cytosol] + D-ribose [cytosol]
   Genes: (unknown gene and UE5_RS16625 and unknown genes or UE5_RS16620
   MetaNetX MNXR69860